NT5002 (franciscozorrilla/melanie_screen_GEMs): Membrane bioenergetics
Organism: an organism or community that the file does not name
3 reactions and 2 genes.
The model file names no subsystems; reactions are grouped by the subsystem or pathway that their identifiers have in BiGG, VMH, KEGG or MetaCyc, so a group may be only a fragment of its pathway.

- FMN + H+ + NADPH => NADP+ + Flavin mononucleotide reduced in the cytosol. FMN reductase  NADPH dependent, encoded by NZ_CP072255_1_2729.
- H+ + NADH + Menaquinone 7 => NAD+ + Menaquinol 7 in the cytosol. NADH dehydrogenase  Menaquinone 7  no proton, encoded by NZ_CP072255_1_1646.
- 2 H+ [cytosol] + Nitrate [cytosol] + Menaquinol 7 [cytosol] => H2O [cytosol] + Nitrite [cytosol] + 2 H+ [extracellular space] + Menaquinone 7 [cytosol]. Nitrate reductase, no gene assigned.

Genes: NZ_CP072255_1_2729, NZ_CP072255_1_1646